# Metabolic pathways - Wolbachia endosymbiont of Drosophila willistoni (part 2 of 2)
KEGG pathway wenw01100
Organism: Wolbachia endosymbiont of Drosophila willistoni (Prokaryotes > Bacteria > Alphaproteobacteria > Wolbachia)
Derived from the reference map by orthology, which does not show that the pathway is active here.
Only part of this genome's gene assignments is listed here.

Further reactions:
* D-Fructose 1,6-bisphosphate <=> D-Fructose 6-phosphate. D-Fructose 1,6-bisphosphate + H2O <=> D-Fructose 6-phosphate + Orthophosphate (R00762, EC 3.1.3.11). Catalysed by fructose-1,6-bisphosphatase II: glpX (ABL518_05370).
* 6-(Hydroxymethyl)-7,8-dihydropterin <=> 6-Hydroxymethyl-7,8-dihydropterin diphosphate. ATP + 6-(Hydroxymethyl)-7,8-dihydropterin <=> AMP + 6-Hydroxymethyl-7,8-dihydropterin diphosphate (R03503, EC 2.7.6.3). Catalysed by 2-amino-4-hydroxy-6-hydroxymethyldihydropteridine diphosphokinase / dihydropteroate synthase: folP (ABL518_00355).
* 6-(Hydroxymethyl)-7,8-dihydropterin <=> Dihydropteroate. 6-(Hydroxymethyl)-7,8-dihydropterin + 4-Aminobenzoate <=> Dihydropteroate + H2O (R03066, EC 2.5.1.15). Catalysed by 2-amino-4-hydroxy-6-hydroxymethyldihydropteridine diphosphokinase / dihydropteroate synthase: folP.
* 6-Hydroxymethyl-7,8-dihydropterin diphosphate <=> Dihydropteroate. 6-Hydroxymethyl-7,8-dihydropterin diphosphate + 4-Aminobenzoate <=> Diphosphate + Dihydropteroate (R03067, EC 2.5.1.15). Catalysed by 2-amino-4-hydroxy-6-hydroxymethyldihydropteridine diphosphokinase / dihydropteroate synthase: folP.
* L-Methionine <=> S-Adenosyl-L-methionine. Orthophosphate + Diphosphate + S-Adenosyl-L-methionine <=> ATP + L-Methionine + H2O (R00177, EC 2.5.1.6). Catalysed by S-adenosylmethionine synthetase: metK (ABL518_02640).
* 3-Phospho-D-glycerate <=> 2-Phospho-D-glycerate. 2-Phospho-D-glycerate <=> 3-Phospho-D-glycerate (R01518, EC 5.4.2.12). Catalysed by 2,3-bisphosphoglycerate-independent phosphoglycerate mutase: gpmI (ABL518_06230).
* 2-Phospho-D-glycerate <=> Phosphoenolpyruvate. 2-Phospho-D-glycerate <=> Phosphoenolpyruvate + H2O (R00658, EC 4.2.1.11). Catalysed by enolase 1/2/3: eno (ABL518_03740).
* Glycine <=> Ammonia. Glycine + Tetrahydrofolate + NAD+ <=> 5,10-Methylenetetrahydrofolate + Ammonia + CO2 + NADH + H+ (R01221, EC 1.4.1.27). Catalysed by dihydrolipoyl dehydrogenase: lpdA.
* Malonyl-[acp] methyl ester <=> 3-Ketoglutaryl-[acp] methyl ester. Malonyl-[acp] methyl ester + Malonyl-[acyl-carrier protein] <=> 3-Ketoglutaryl-[acp] methyl ester + CO2 + Acyl-carrier protein (R10115, EC 2.3.1.179). Catalysed by 3-oxoacyl-[acyl-carrier-protein] synthase II: fabF.
* 3-Ketoglutaryl-[acp] methyl ester <=> 3-Hydroxyglutaryl-[acp] methyl ester. 3-Ketoglutaryl-[acp] methyl ester + NADPH + H+ <=> 3-Hydroxyglutaryl-[acp] methyl ester + NADP+ (R10116, EC 1.1.1.100). Catalysed by 3-oxoacyl-[acyl-carrier protein] reductase: fabG.
* Glutaryl-[acp] methyl ester <=> 3-Ketopimeloyl-[acp] methyl ester. Glutaryl-[acp] methyl ester + Malonyl-[acyl-carrier protein] <=> 3-Ketopimeloyl-[acp] methyl ester + CO2 + Acyl-carrier protein (R10119, EC 2.3.1.179). Catalysed by 3-oxoacyl-[acyl-carrier-protein] synthase II: fabF.
* 3-Ketopimeloyl-[acp] methyl ester <=> 3-Hydroxypimeloyl-[acp] methyl ester. 3-Ketopimeloyl-[acp] methyl ester + NADPH + H+ <=> 3-Hydroxypimeloyl-[acp] methyl ester + NADP+ (R10120, EC 1.1.1.100). Catalysed by 3-oxoacyl-[acyl-carrier protein] reductase: fabG.
* GTP <=> 2,5-Diamino-6-(5-phospho-D-ribosylamino)pyrimidin-4(3H)-one. GTP + 4 H2O <=> Formate + 2,5-Diamino-6-(5-phospho-D-ribosylamino)pyrimidin-4(3H)-one + 2 Orthophosphate (R00425, EC 3.5.4.25). Catalysed by GTP cyclohydrolase II: ABL518_02015.
* 2,5-Diamino-6-(5-phospho-D-ribosylamino)pyrimidin-4(3H)-one <=> 5-Amino-6-(5'-phosphoribosylamino)uracil. 2,5-Diamino-6-(5-phospho-D-ribosylamino)pyrimidin-4(3H)-one + H2O <=> 5-Amino-6-(5'-phosphoribosylamino)uracil + Ammonia (R03459, EC 3.5.4.26). Catalysed by diaminohydroxyphosphoribosylaminopyrimidine deaminase / 5-amino-6-(5-phosphoribosylamino)uracil reductase: ribD (ABL518_05475).
* 5-Amino-6-(5'-phosphoribosylamino)uracil <=> 5-Amino-6-(5'-phospho-D-ribitylamino)uracil. 5-Amino-6-(5'-phospho-D-ribitylamino)uracil + NADP+ <=> 5-Amino-6-(5'-phosphoribosylamino)uracil + NADPH + H+ (R03458, EC 1.1.1.193). Catalysed by diaminohydroxyphosphoribosylaminopyrimidine deaminase / 5-amino-6-(5-phosphoribosylamino)uracil reductase: ribD.
* D-Ribulose 5-phosphate <=> L-3,4-Dihydroxybutan-2-one 4-phosphate. D-Ribulose 5-phosphate <=> L-3,4-Dihydroxybutan-2-one 4-phosphate + Formate (R07281, EC 4.1.99.12). Catalysed by 3,4-dihydroxy 2-butanone 4-phosphate synthase: ribB (ABL518_05160).
* 4-Hydroxybenzoate + all-trans-Polyprenyl diphosphate <=> 4-Hydroxy-3-polyprenylbenzoate. all-trans-Polyprenyl diphosphate + 4-Hydroxybenzoate <=> 4-Hydroxy-3-polyprenylbenzoate + Diphosphate (R05000, EC 2.5.1.39). Catalysed by 4-hydroxybenzoate polyprenyltransferase: ubiA (ABL518_01965).
* 2-Polyprenyl-6-hydroxyphenol <=> 2-Polyprenyl-6-methoxyphenol. 2-Polyprenyl-6-hydroxyphenol + S-Adenosyl-L-methionine <=> 2-Polyprenyl-6-methoxyphenol + S-Adenosyl-L-homocysteine (R08769, EC 2.1.1.222). Catalysed by 2-polyprenyl-6-hydroxyphenyl methylase / 3-demethylubiquinone-9 3-methyltransferase: ubiG (ABL518_04415).
* 2-Polyprenyl-6-methoxyphenol <=> 2-Methoxy-6-all-trans-polyprenyl-1,4-benzoquinol. 2-Polyprenyl-6-methoxyphenol + Oxygen <=> 2-Methoxy-6-all-trans-polyprenyl-1,4-benzoquinol + H2O (R12658, EC 1.14.13.-). Catalysed by 2-octaprenyl-6-methoxyphenol hydroxylase: ubiH (ABL518_02820).
* 3-Demethylubiquinol <=> Ubiquinol. S-Adenosyl-L-methionine + 3-Demethylubiquinol <=> S-Adenosyl-L-homocysteine + Ubiquinol (R12657, EC 2.1.1.64). Catalysed by 2-polyprenyl-6-hydroxyphenyl methylase / 3-demethylubiquinone-9 3-methyltransferase: ubiG.
* Coproporphyrin III <=> Fe-coproporphyrin III. Fe-coproporphyrin III + 2 H+ <=> Coproporphyrin III + Fe2+ (R11329, EC 4.99.1.9). Catalysed by protoporphyrin/coproporphyrin ferrochelatase: hemH.
* (Z)-But-2-ene-1,2,3-tricarboxylate <=> (2S,3R)-3-Hydroxybutane-1,2,3-tricarboxylate. (2S,3R)-3-Hydroxybutane-1,2,3-tricarboxylate <=> (Z)-But-2-ene-1,2,3-tricarboxylate + H2O (R04425, EC 4.2.1.99). Catalysed by aconitate hydratase A / 2-methylisocitrate dehydratase: acnA.
* D-Mannose 6-phosphate <=> D-Mannose 1-phosphate (R01818, EC 5.4.2.8). Catalysed by phosphomannomutase: ABL518_05405.
* 1-Deoxy-D-xylulose 5-phosphate <=> 2-C-Methyl-D-erythritol 4-phosphate. 2-C-Methyl-D-erythritol 4-phosphate + NADP+ <=> 1-Deoxy-D-xylulose 5-phosphate + NADPH + H+ (R05688, EC 1.1.1.267). Catalysed by 1-deoxy-D-xylulose-5-phosphate reductoisomerase: dxr (ABL518_00025).
* 2-C-Methyl-D-erythritol 2,4-cyclodiphosphate <=> 1-Hydroxy-2-methyl-2-butenyl 4-diphosphate. 2-C-Methyl-D-erythritol 2,4-cyclodiphosphate + 2 Reduced ferredoxin <=> 1-Hydroxy-2-methyl-2-butenyl 4-diphosphate + H2O + 2 Oxidized ferredoxin (R08689, EC 1.17.7.1). Catalysed by (E)-4-hydroxy-3-methylbut-2-enyl-diphosphate synthase: ispG (ABL518_02535).
* 2-C-Methyl-D-erythritol 2,4-cyclodiphosphate <=> 1-Hydroxy-2-methyl-2-butenyl 4-diphosphate. 1-Hydroxy-2-methyl-2-butenyl 4-diphosphate + H2O + Oxidized flavodoxin <=> 2-C-Methyl-D-erythritol 2,4-cyclodiphosphate + Reduced flavodoxin (R10859, EC 1.17.7.3). Catalysed by (E)-4-hydroxy-3-methylbut-2-enyl-diphosphate synthase: ispG.
* Glycine <=> 5-Aminolevulinate. Succinyl-CoA + Glycine <=> 5-Aminolevulinate + CoA + CO2 (R00830, EC 2.3.1.37). Catalysed by 5-aminolevulinate synthase: hemA (ABL518_01780).
* N-Acetyl-L-glutamate <=> N-Acetyl-L-glutamate 5-phosphate. ATP + N-Acetyl-L-glutamate <=> ADP + N-Acetyl-L-glutamate 5-phosphate (R02649, EC 2.7.2.8). Catalysed by acetylglutamate kinase: argB (ABL518_03005).
* N-Acetyl-L-glutamate 5-semialdehyde <=> N-Acetylornithine. N-Acetylornithine + 2-Oxoglutarate <=> N-Acetyl-L-glutamate 5-semialdehyde + L-Glutamate (R02283, EC 2.6.1.11). Catalysed by acetylornithine/N-succinyldiaminopimelate aminotransferase: ABL518_01800.
* Anthraniloyl-CoA <=> 2-Methylquinolin-4-ol. Anthraniloyl-CoA + 2 Malonyl-CoA <=> 2-Methylquinolin-4-ol + 3 CO2 + 3 CoA (R12049, EC 2.3.1.-). Catalysed by acyl carrier protein: acpP (ABL518_01350).
* Pantetheine 4'-phosphate <=> Dephospho-CoA. ATP + Pantetheine 4'-phosphate <=> Diphosphate + Dephospho-CoA (R03035, EC 2.7.7.3). Catalysed by pantetheine-phosphate adenylyltransferase: coaD (ABL518_03660).
* Pyridoxine phosphate <=> Pyridoxal phosphate. Pyridoxine phosphate + Oxygen <=> Hydrogen peroxide + Pyridoxal phosphate (R00278, EC 1.4.3.5). Catalysed by pyridoxamine 5'-phosphate oxidase: pdxH (ABL518_01190).
* IMP <=> Inosine. IMP + H2O <=> Inosine + Orthophosphate (R01126, EC 3.1.3.5). Catalysed by 5'/3'-nucleotidase: surE (ABL518_00570).
* AMP <=> Adenosine. AMP + H2O <=> Adenosine + Orthophosphate (R00183, EC 3.1.3.5). Catalysed by 5'/3'-nucleotidase: surE.
* L-Glutamine <=> Carbamoyl phosphate. 2 ATP + L-Glutamine + HCO3- + H2O <=> 2 ADP + Orthophosphate + L-Glutamate + Carbamoyl phosphate (R00575, EC 6.3.5.5). Catalysed by carbamoyl-phosphate synthase large subunit: carB (ABL518_01850); carbamoyl-phosphate synthase small subunit: carA (ABL518_05330).
* Orotate + 5-Phospho-alpha-D-ribose 1-diphosphate <=> Orotidine 5'-phosphate. Orotidine 5'-phosphate + Diphosphate <=> Orotate + 5-Phospho-alpha-D-ribose 1-diphosphate (R01870, EC 2.4.2.10). Catalysed by orotate phosphoribosyltransferase: pyrE (ABL518_03090).
* Orotidine 5'-phosphate <=> UMP. Orotidine 5'-phosphate <=> UMP + CO2 (R00965, EC 4.1.1.23). Catalysed by orotidine-5'-phosphate decarboxylase: pyrF (ABL518_03910).
* (2R)-3-Sulfolactate <=> 3-Sulfopyruvate. (2R)-3-Sulfolactate + NAD+ <=> 3-Sulfopyruvate + NADH + H+ (R07136, EC 1.1.1.37). Catalysed by malate dehydrogenase: mdh.
* Dihydrolipoylprotein <=> Lipoylprotein. Dihydrolipoylprotein + NAD+ <=> Lipoylprotein + NADH + H+ (R03815, EC 1.8.1.4). Catalysed by dihydrolipoyl dehydrogenase: lpdA.
* GMP <=> Guanosine. GMP + H2O <=> Guanosine + Orthophosphate (R01227, EC 3.1.3.5). Catalysed by 5'/3'-nucleotidase: surE.
* Ubiquinone + NADH + H+ => Ubiquinol + NAD+. Ubiquinone + NADH + H+ + 4 H+ <=> Ubiquinol + NAD+ + 4 H+ (R11945, EC 7.1.1.2). Catalysed by NADH-quinone oxidoreductase subunit E: nuoE (ABL518_05605); NADH-quinone oxidoreductase subunit F: nuoF (ABL518_00100); NADH-quinone oxidoreductase subunit H: nuoH (ABL518_02750); NADH-quinone oxidoreductase subunit I: nuoI (ABL518_00080); NADH-quinone oxidoreductase subunit K: nuoK (ABL518_00160); NADH-quinone oxidoreductase subunit L: nuoL (ABL518_00155); NADH-quinone oxidoreductase subunit M: ABL518_00150.
* 2-Oxoadipate <=> Glutaryl-CoA. 2-Oxoadipate + CoA + NAD+ <=> Glutaryl-CoA + CO2 + NADH + H+ (R01933, EC 1.2.1.-). Catalysed by dihydrolipoyl dehydrogenase: lpdA; 2-oxoglutarate dehydrogenase E2 component (dihydrolipoamide succinyltransferase): odhB.
* Malonyl-[acyl-carrier protein] + Hexadecanoyl-[acp] <=> 3-Oxostearoyl-[acp]. Hexadecanoyl-[acp] + Malonyl-[acyl-carrier protein] <=> 3-Oxostearoyl-[acp] + Acyl-carrier protein + CO2 (R07762, EC 2.3.1.179). Catalysed by 3-oxoacyl-[acyl-carrier-protein] synthase II: fabF.
* 3-Oxostearoyl-[acp] <=> (3R)-3-Hydroxyoctadecanoyl-[acyl-carrier protein]. 3-Oxostearoyl-[acp] + NADPH + H+ <=> (3R)-3-Hydroxyoctadecanoyl-[acyl-carrier protein] + NADP+ (R07763, EC 1.1.1.100). Catalysed by 3-oxoacyl-[acyl-carrier protein] reductase: fabG.
* L-Glutamate <=> L-Glutamine. L-Glutamine + H2O <=> L-Glutamate + Ammonia (R00256, EC 6.3.5.5). Catalysed by carbamoyl-phosphate synthase large subunit: carB; carbamoyl-phosphate synthase small subunit: carA.
* L-Glutamate <=> (S)-1-Pyrroline-5-carboxylate. (S)-1-Pyrroline-5-carboxylate + NAD+ + 2 H2O <=> L-Glutamate + NADH + H+ (R00707, EC 1.2.1.88). Catalysed by RHH-type transcriptional regulator, proline utilization regulon repressor / proline dehydrogenase / delta 1-pyrroline-5-carboxylate dehydrogenase: putA.
* L-erythro-4-Hydroxyglutamate <=> L-1-Pyrroline-3-hydroxy-5-carboxylate. L-1-Pyrroline-3-hydroxy-5-carboxylate + NAD+ + 2 H2O <=> L-erythro-4-Hydroxyglutamate + NADH + H+ (R04444, EC 1.2.1.88). Catalysed by RHH-type transcriptional regulator, proline utilization regulon repressor / proline dehydrogenase / delta 1-pyrroline-5-carboxylate dehydrogenase: putA.
* L-erythro-4-Hydroxyglutamate <=> L-1-Pyrroline-3-hydroxy-5-carboxylate. L-1-Pyrroline-3-hydroxy-5-carboxylate + NADP+ + 2 H2O <=> L-erythro-4-Hydroxyglutamate + NADPH + H+ (R04445, EC 1.2.1.88). Catalysed by RHH-type transcriptional regulator, proline utilization regulon repressor / proline dehydrogenase / delta 1-pyrroline-5-carboxylate dehydrogenase: putA.
* L-erythro-4-Hydroxyglutamate <=> L-4-Hydroxyglutamate semialdehyde. L-erythro-4-Hydroxyglutamate + NADH + H+ <=> L-4-Hydroxyglutamate semialdehyde + NAD+ + H2O (R05051, EC 1.2.1.88). Catalysed by RHH-type transcriptional regulator, proline utilization regulon repressor / proline dehydrogenase / delta 1-pyrroline-5-carboxylate dehydrogenase: putA.
* Pyruvate <=> Acetyl-CoA. Pyruvate + CoA + NAD+ <=> Acetyl-CoA + CO2 + NADH + H+ (R00209, EC 1.2.1.104). Catalysed by pyruvate dehydrogenase E1 component subunit alpha: pdhA (ABL518_04105); pyruvate dehydrogenase E1 component subunit beta: ABL518_03830; dihydrolipoyl dehydrogenase: lpdA.
* 2-Oxoglutarate <=> Succinyl-CoA. 2-Oxoglutarate + CoA + NAD+ <=> Succinyl-CoA + CO2 + NADH + H+ (R08549, EC 1.2.1.105). Catalysed by dihydrolipoyl dehydrogenase: lpdA; 2-oxoglutarate dehydrogenase E2 component (dihydrolipoamide succinyltransferase): odhB.
* Itaconate <=> Itaconyl-CoA. ATP + Itaconate + CoA <=> ADP + Orthophosphate + Itaconyl-CoA (R02404, EC 6.2.1.5). Catalysed by succinyl-CoA synthetase alpha subunit: sucD; succinyl-CoA synthetase beta subunit: sucC.
* Xanthosine 5'-phosphate <=> Xanthosine. Xanthosine 5'-phosphate + H2O <=> Xanthosine + Orthophosphate (R02719, EC 3.1.3.5). Catalysed by 5'/3'-nucleotidase: surE.
* Deoxyguanosine <=> dGMP. dGMP + H2O <=> Deoxyguanosine + Orthophosphate (R01968, EC 3.1.3.5). Catalysed by 5'/3'-nucleotidase: surE.
* Tetrahydrofolate <=> 10-Formyltetrahydrofolate. L-Methionyl-tRNA + 10-Formyltetrahydrofolate <=> Tetrahydrofolate + N-Formylmethionyl-tRNA (R03940, EC 2.1.2.9). Catalysed by methionyl-tRNA formyltransferase: fmt (ABL518_06215).
* Tetrahydrofolate <=> 5,10-Methenyltetrahydrofolate. 5'-Phosphoribosylglycinamide + 5,10-Methenyltetrahydrofolate + H2O <=> 5'-Phosphoribosyl-N-formylglycinamide + Tetrahydrofolate (R04326, EC 2.1.2.2). Catalysed by phosphoribosylglycinamide formyltransferase 1: purN.
* dAMP <=> Deoxyadenosine. dAMP + H2O <=> Deoxyadenosine + Orthophosphate (R02088, EC 3.1.3.5). Catalysed by 5'/3'-nucleotidase: surE.
* Dimethylallyl diphosphate <=> tRNA containing 6-isopentenyladenosine. Dimethylallyl diphosphate + tRNA adenine <=> Diphosphate + tRNA containing 6-isopentenyladenosine (R01122, EC 2.5.1.75). Catalysed by tRNA dimethylallyltransferase: miaA (ABL518_06005).
* CMP <=> Cytidine. CMP + H2O <=> Cytidine + Orthophosphate (R00511, EC 3.1.3.5). Catalysed by 5'/3'-nucleotidase: surE.
* dCTP <=> dUTP. dCTP + H2O <=> dUTP + Ammonia (R02325, EC 3.5.4.13). Catalysed by dCTP deaminase: dcd (ABL518_04280).
* dUDP <=> dUMP. ATP + dUMP <=> ADP + dUDP (R02098, EC 2.7.4.9). Catalysed by dTMP kinase: tmk.
* L-Serine <=> 5,10-Methylenetetrahydromethanopterin. L-Serine + 5,6,7,8-Tetrahydromethanopterin <=> 5,10-Methylenetetrahydromethanopterin + Glycine + H2O (R09099, EC 2.1.2.1). Catalysed by glycine hydroxymethyltransferase: glyA.
* Uroporphyrinogen I <=> Coproporphyrinogen I. Uroporphyrinogen I <=> Coproporphyrinogen I + 4 CO2 (R04972, EC 4.1.1.37). Catalysed by uroporphyrinogen decarboxylase: hemE.
* UMP <=> Uridine. UMP + H2O <=> Uridine + Orthophosphate (R00963, EC 3.1.3.5). Catalysed by 5'/3'-nucleotidase: surE.
* 2-Polyprenyl-6-methoxyphenol <=> 2-Polyprenyl-6-methoxy-1,4-benzoquinone. 2-Polyprenyl-6-methoxyphenol + Oxygen <=> 2-Polyprenyl-6-methoxy-1,4-benzoquinone + H2O (R08773, EC 1.14.13.-). Catalysed by 2-octaprenyl-6-methoxyphenol hydroxylase: ubiH.
* Links Ubiquinol and Ubiquinone. 2 Ubiquinol + Oxygen + 4 H+ <=> 2 Ubiquinone + 2 H2O + 4 H+ (R11325, EC 7.1.1.7). Catalysed by cytochrome bd ubiquinol oxidase subunit II: cydB (ABL518_05635).
* UDP-N-acetylmuramoyl-L-alanyl-gamma-D-glutamyl-meso-2,6-diaminopimelate <=> UDP-N-acetylmuramoyl-L-alanyl-D-glutamyl-6-carboxy-L-lysyl-D-alanyl-D-alanine. ATP + UDP-N-acetylmuramoyl-L-alanyl-gamma-D-glutamyl-meso-2,6-diaminopimelate + D-Alanyl-D-alanine <=> ADP + Orthophosphate + UDP-N-acetylmuramoyl-L-alanyl-D-glutamyl-6-carboxy-L-lysyl-D-alanyl-D-alanine (R04617, EC 6.3.2.10). Catalysed by UDP-N-acetylmuramoyl-tripeptide--D-alanyl-D-alanine ligase: murF (ABL518_06480).
* UDP-N-acetylmuramoyl-L-alanyl-D-glutamyl-6-carboxy-L-lysyl-D-alanyl-D-alanine <=> Undecaprenyl-diphospho-N-acetylmuramoyl-L-alanyl-D-glutamyl-meso-2,6-diaminopimeloyl-D-alanyl-D-alanine. UDP-N-acetylmuramoyl-L-alanyl-D-glutamyl-6-carboxy-L-lysyl-D-alanyl-D-alanine + di-trans,poly-cis-Undecaprenyl phosphate <=> UMP + Undecaprenyl-diphospho-N-acetylmuramoyl-L-alanyl-D-glutamyl-meso-2,6-diaminopimeloyl-D-alanyl-D-alanine (R05630, EC 2.7.8.13). Catalysed by phospho-N-acetylmuramoyl-pentapeptide-transferase: mraY (ABL518_06335).
* Undecaprenyl-diphospho-N-acetylmuramoyl-L-alanyl-D-glutamyl-meso-2,6-diaminopimeloyl-D-alanyl-D-alanine <=> Undecaprenyl-diphospho-N-acetylmuramoyl-(N-acetylglucosamine)-L-alanyl-D-glutamyl-meso-2,6-diaminopimeloyl-D-alanyl-D-alanine. Undecaprenyl-diphospho-N-acetylmuramoyl-L-alanyl-D-glutamyl-meso-2,6-diaminopimeloyl-D-alanyl-D-alanine + UDP-N-acetyl-alpha-D-glucosamine <=> Undecaprenyl-diphospho-N-acetylmuramoyl-(N-acetylglucosamine)-L-alanyl-D-glutamyl-meso-2,6-diaminopimeloyl-D-alanyl-D-alanine + UDP (R05032, EC 2.4.1.227). Catalysed by UDP-N-acetylglucosamine--N-acetylmuramyl-(pentapeptide) pyrophosphoryl-undecaprenol N-acetylglucosamine transferase: murG (ABL518_04610).
* Nicotinate D-ribonucleotide <=> Nicotinate D-ribonucleoside. Nicotinate D-ribonucleotide + H2O <=> Nicotinate D-ribonucleoside + Orthophosphate (R03346, EC 3.1.3.5). Catalysed by 5'/3'-nucleotidase: surE.
* dGDP <=> dGMP. ATP + dGMP <=> ADP + dGDP (R02090, EC 2.7.4.8). Catalysed by guanylate kinase: gmk.
* Pyridoxal phosphate <=> Pyridoxamine phosphate. Pyridoxamine phosphate + H2O + Oxygen <=> Pyridoxal phosphate + Ammonia + Hydrogen peroxide (R00277, EC 1.4.3.5). Catalysed by pyridoxamine 5'-phosphate oxidase: pdxH.
* Thymidine <=> dTMP. dTMP + H2O <=> Thymidine + Orthophosphate (R01569, EC 3.1.3.5). Catalysed by 5'/3'-nucleotidase: surE.
* L-Glutamate 5-semialdehyde <=> L-Glutamate. L-Glutamate 5-semialdehyde + NAD+ + H2O <=> L-Glutamate + NADH + H+ (R00245, EC 1.2.1.88). Catalysed by RHH-type transcriptional regulator, proline utilization regulon repressor / proline dehydrogenase / delta 1-pyrroline-5-carboxylate dehydrogenase: putA.
* sn-Glycerol 3-phosphate <=> Glycerone phosphate. sn-Glycerol 3-phosphate + NAD+ <=> Glycerone phosphate + NADH + H+ (R00842, EC 1.1.1.94). Catalysed by glycerol-3-phosphate dehydrogenase (NAD(P)+): ABL518_05585.
* sn-Glycerol 3-phosphate <=> Glycerone phosphate. sn-Glycerol 3-phosphate + NADP+ <=> Glycerone phosphate + NADPH + H+ (R00844, EC 1.1.1.94). Catalysed by glycerol-3-phosphate dehydrogenase (NAD(P)+): ABL518_05585.
* CDP-diacylglycerol <=> Phosphatidylglycerophosphate. CDP-diacylglycerol + sn-Glycerol 3-phosphate <=> CMP + Phosphatidylglycerophosphate (R01801, EC 2.7.8.5). Catalysed by CDP-diacylglycerol---glycerol-3-phosphate 3-phosphatidyltransferase: pgsA (ABL518_03775).
* ITP <=> IDP. ATP + IDP <=> ADP + ITP (R00722, EC 2.7.4.6). Catalysed by nucleoside-diphosphate kinase: ndk.
* Deoxycytidine <=> dCMP. dCMP + H2O <=> Deoxycytidine + Orthophosphate (R01664, EC 3.1.3.5). Catalysed by 5'/3'-nucleotidase: surE.
* Pyridoxal <=> Pyridoxamine. Pyridoxamine + H2O + Oxygen <=> Pyridoxal + Ammonia + Hydrogen peroxide (R01710, EC 1.4.3.5). Catalysed by pyridoxamine 5'-phosphate oxidase: pdxH.
* Pyridoxal <=> Pyridoxine. Pyridoxine + Oxygen <=> Pyridoxal + Hydrogen peroxide (R01711, EC 1.4.3.5). Catalysed by pyridoxamine 5'-phosphate oxidase: pdxH.
* Nicotinamide-beta-riboside <=> Nicotinamide D-ribonucleotide. Nicotinamide D-ribonucleotide + H2O <=> Nicotinamide-beta-riboside + Orthophosphate (R02323, EC 3.1.3.5). Catalysed by 5'/3'-nucleotidase: surE.
* Deoxyuridine <=> dUMP. dUMP + H2O <=> Deoxyuridine + Orthophosphate (R02102, EC 3.1.3.5). Catalysed by 5'/3'-nucleotidase: surE.
* 3-Oxoacyl-[acyl-carrier protein] <=> (3R)-3-Hydroxyacyl-[acyl-carrier protein]. (3R)-3-Hydroxyacyl-[acyl-carrier protein] + NADP+ <=> 3-Oxoacyl-[acyl-carrier protein] + NADPH + H+ (R02767, EC 1.1.1.100). Catalysed by 3-oxoacyl-[acyl-carrier protein] reductase: fabG.
* UDP-N-acetylmuramoyl-L-alanine <=> UDP-N-acetylmuramoyl-L-alanyl-D-glutamate. ATP + UDP-N-acetylmuramoyl-L-alanine + D-Glutamate <=> ADP + Orthophosphate + UDP-N-acetylmuramoyl-L-alanyl-D-glutamate (R02783, EC 6.3.2.9). Catalysed by UDP-N-acetylmuramoylalanine--D-glutamate ligase: murD (ABL518_06125).
* UDP-N-acetylmuramoyl-L-alanyl-gamma-D-glutamyl-L-lysine <=> UDPMurNAc(oyl-L-Ala-D-gamma-Glu-L-Lys-D-Ala-D-Ala). ATP + UDP-N-acetylmuramoyl-L-alanyl-gamma-D-glutamyl-L-lysine + D-Alanyl-D-alanine <=> ADP + Orthophosphate + UDPMurNAc(oyl-L-Ala-D-gamma-Glu-L-Lys-D-Ala-D-Ala) (R04573, EC 6.3.2.10). Catalysed by UDP-N-acetylmuramoyl-tripeptide--D-alanyl-D-alanine ligase: murF.
* UDPMurNAc(oyl-L-Ala-D-gamma-Glu-L-Lys-D-Ala-D-Ala) <=> MurAc(oyl-L-Ala-D-gamma-Glu-L-Lys-D-Ala-D-Ala)-diphospho-undecaprenol. UDPMurNAc(oyl-L-Ala-D-gamma-Glu-L-Lys-D-Ala-D-Ala) + di-trans,poly-cis-Undecaprenyl phosphate <=> UMP + MurAc(oyl-L-Ala-D-gamma-Glu-L-Lys-D-Ala-D-Ala)-diphospho-undecaprenol (R05629, EC 2.7.8.13). Catalysed by phospho-N-acetylmuramoyl-pentapeptide-transferase: mraY.
* MurAc(oyl-L-Ala-D-gamma-Glu-L-Lys-D-Ala-D-Ala)-diphospho-undecaprenol <=> Undecaprenyl-diphospho-N-acetylmuramoyl-(N-acetylglucosamine)-L-alanyl-gamma-D-glutamyl-L-lysyl-D-alanyl-D-alanine. MurAc(oyl-L-Ala-D-gamma-Glu-L-Lys-D-Ala-D-Ala)-diphospho-undecaprenol + UDP-N-acetyl-alpha-D-glucosamine <=> Undecaprenyl-diphospho-N-acetylmuramoyl-(N-acetylglucosamine)-L-alanyl-gamma-D-glutamyl-L-lysyl-D-alanyl-D-alanine + UDP (R05662, EC 2.4.1.227). Catalysed by UDP-N-acetylglucosamine--N-acetylmuramyl-(pentapeptide) pyrophosphoryl-undecaprenol N-acetylglucosamine transferase: murG.
* 3'-AMP <=> Adenosine. 3'-AMP + H2O <=> Adenosine + Orthophosphate (R01562, EC 3.1.3.6). Catalysed by 5'/3'-nucleotidase: surE.
* 3'-UMP <=> Uridine. 3'-UMP + H2O <=> Uridine + Orthophosphate (R01877, EC 3.1.3.6). Catalysed by 5'/3'-nucleotidase: surE.
* Carbamate <=> Carbamoyl phosphate. ATP + Carbamate <=> ADP + Carbamoyl phosphate (R01395, EC 6.3.5.5). Catalysed by carbamoyl-phosphate synthase large subunit: carB; carbamoyl-phosphate synthase small subunit: carA.
* Glutaminyl-tRNA <=> L-Glutamyl-tRNA(Gln). Glutaminyl-tRNA + L-Glutamate + Orthophosphate + ADP <=> L-Glutamyl-tRNA(Gln) + L-Glutamine + ATP + H2O (R03905, EC 6.3.5.7). Catalysed by aspartyl-tRNA(Asn)/glutamyl-tRNA(Gln) amidotransferase subunit B: gatB (ABL518_02680); aspartyl-tRNA(Asn)/glutamyl-tRNA(Gln) amidotransferase subunit C: gatC (ABL518_02160).
* 3'-CMP <=> Cytidine. 3'-CMP + H2O <=> Cytidine + Orthophosphate (R02370, EC 3.1.3.6). Catalysed by 5'/3'-nucleotidase: surE.
* Guanosine 3'-phosphate <=> Guanosine. Guanosine 3'-phosphate + H2O <=> Guanosine + Orthophosphate (R02148, EC 3.1.3.6). Catalysed by 5'/3'-nucleotidase: surE.
* (S)-2-Aminobutanoate <=> gamma-L-Glutamyl-L-2-aminobutyrate. ATP + L-Glutamate + (S)-2-Aminobutanoate <=> ADP + Orthophosphate + gamma-L-Glutamyl-L-2-aminobutyrate (R10993, EC 6.3.2.2). Catalysed by glutamate---cysteine ligase: gshA.
* gamma-L-Glutamyl-L-2-aminobutyrate <=> Ophthalmate. ATP + gamma-L-Glutamyl-L-2-aminobutyrate + Glycine <=> ADP + Orthophosphate + Ophthalmate (R10994, EC 6.3.2.3). Catalysed by glutathione synthase: gshB.
* Acyl-[acyl-carrier protein] <=> Acyl phosphate. Acyl-[acyl-carrier protein] + Orthophosphate <=> Acyl phosphate + Acyl-carrier protein (R12240, EC 2.3.1.274). Catalysed by phosphate acyltransferase: plsX (ABL518_00050).
* Acyl-[acyl-carrier protein] + Malonyl-[acyl-carrier protein] <=> 3-Oxoacyl-[acyl-carrier protein] + CO2 + Acyl-carrier protein (R02768, EC 2.3.1.179). Catalysed by 3-oxoacyl-[acyl-carrier-protein] synthase II: fabF.

Other genes on the map:
* petA (ABL518_01395): ubiquinol-cytochrome c reductase iron-sulfur subunit [K00411; EC 7.1.1.8]
* ABL518_04055: F0F1 ATP synthase subunit C [K02110]
* atpA (ABL518_05170): F-type H+/Na+-transporting ATPase subunit alpha [K02111; EC 7.1.2.2, 7.2.2.1]
* atpD (ABL518_02955): F-type H+/Na+-transporting ATPase subunit beta [K02112; EC 7.1.2.2, 7.2.2.1]
* atpH (ABL518_05175): F-type H+-transporting ATPase subunit delta [K02113]
* atpG (ABL518_01565): F-type H+-transporting ATPase subunit gamma [K02115]
* ctaD (ABL518_04710): cytochrome c oxidase subunit I [K02274; EC 7.1.1.9]
* coxB (ABL518_04715): cytochrome c oxidase subunit II [K02275; EC 7.1.1.9]

Modules complete in this genome:
* De novo purine biosynthesis, PRPP + glutamine => IMP (M00048)
* Adenine ribonucleotide biosynthesis, IMP => ADP,ATP (M00049)
* NADH:quinone oxidoreductase, prokaryotes (M00144)
* Succinate dehydrogenase, prokaryotes (M00149)
* Citrate cycle, first carbon oxidation, oxaloacetate => 2-oxoglutarate (M00010)
* Citrate cycle, second carbon oxidation, 2-oxoglutarate => oxaloacetate (M00011)
* Glutathione biosynthesis, glutamate => glutathione (M00118)
* Cytochrome bc1 complex respiratory unit (M00151)
* Cytochrome c oxidase, prokaryotes (M00155)
* F-type ATPase, prokaryotes and chloroplasts (M00157)
* Fatty acid biosynthesis, elongation (M00083)
* Lipoic acid biosynthesis, plants and bacteria, octanoyl-ACP => dihydrolipoyl-E2/H (M00881)
* Pyrimidine deoxyribonucleotide biosynthesis, UDP => dTTP (M00938)
* Proline degradation, proline => glutamate (M00970)
